A KEGG organism pathway
Organism: Sulfitobacter sp. LC.270.F.C4 (Prokaryotes > Bacteria > Alphaproteobacteria > Sulfitobacter)
Genes are placed on KEGG's reference pathway by orthology. The organism may not use every step.
Only part of this genome's gene assignments is listed here.

Genes:
- dnaK (R1T45_05420): molecular chaperone DnaK [K04043]
- groL (R1T45_08865): chaperonin GroEL [K04077; EC 5.6.1.7]

This pathway is Integrated stress response (ISR) signaling pathway - Sulfitobacter sp. LC.270.F.C4.
KEGG pathway slcz04156
Class: Cellular Processes > Cell growth and death
